Peptide metabolism in Bacillus cereus BAG1X2 3
Subsystem of AGORA2 Bacillus cereus BAG1X2 3, a genome-scale metabolic model of Bacillus cereus BAG1X2 3, version 2.01. It holds 19 reactions and 10 genes.

- alpha-Amino acid + Water + Nicotinamide adenine dinucleotide <=> 2-Oxocarboxylate + Nicotinamide adenine dinucleotide - reduced + Ammonium in the cytosol. alpha-amino acid:NAD+ oxidoreductase (deaminating), encoded by ICM_RS17650 or WP_000171355.1.
- L-alanyl-L-aspartate + Water <=> L-alanine + L-aspartate in the cytosol. Hydrolysis of L-alanyl-L-aspartate (EC 3.4.11.23), encoded by (ICM_RS23540 or WP_016082232.1 or ICM_RS27030 or ICM_RS04805) or ICM_RS21475 or (ICM_RS16105 or ICM_RS17815) or ICM_RS09080.
- L-alanyl-L-glutamine + Water <=> L-alanine + L-glutamine in the cytosol. Hydrolysis of L-alanyl-L-glutamine (EC 3.4.11.23), encoded by (ICM_RS23540 or WP_016082232.1 or ICM_RS27030 or ICM_RS04805) or ICM_RS21475 or (ICM_RS17815 or ICM_RS16105) or ICM_RS09080.
- L-alanyl-L-glutamate + Water <=> L-alanine + L-glutamate in the cytosol. Hydrolysis of L-alanyl-L-glutamate (EC 3.4.11.23), encoded by (ICM_RS23540 or WP_016082232.1 or ICM_RS27030 or ICM_RS04805) or ICM_RS21475 or (ICM_RS17815 or ICM_RS16105) or ICM_RS09080.
- L-alanylglycine + Water <=> L-alanine + Glycine in the cytosol. Hydrolysis of L-alanylglycine (EC 3.4.11.23), encoded by (ICM_RS27030 or WP_016082232.1 or ICM_RS23540 or ICM_RS04805) or ICM_RS21475 or (ICM_RS16105 or ICM_RS17815) or ICM_RS09080.
- L-alanyl-L-histidine + Water <=> L-alanine + L-histidine in the cytosol. Hydrolysis of L-alanyl-L-histidine (EC 3.4.11.23), encoded by (WP_016082232.1 or ICM_RS23540 or ICM_RS27030 or ICM_RS04805) or ICM_RS21475 or (ICM_RS16105 or ICM_RS17815) or ICM_RS09080.
- L-alanyl-L-leucine + Water <=> L-alanine + L-leucine in the cytosol. Hydrolysis of L-alanyl-L-leucine (EC 3.4.11.23), encoded by (ICM_RS23540 or WP_016082232.1 or ICM_RS27030 or ICM_RS04805) or ICM_RS21475 or (ICM_RS17815 or ICM_RS16105) or ICM_RS09080.
- L-alanyl-L-threonine + Water <=> L-alanine + L-threonine in the cytosol. Hydrolysis of L-alanyl-L-threonine (EC 3.4.11.23), encoded by (ICM_RS27030 or ICM_RS23540 or WP_016082232.1 or ICM_RS04805) or ICM_RS21475 or (ICM_RS16105 or ICM_RS17815) or ICM_RS09080.
- Water + L-methionyl-L-alanine <=> L-alanine + L-methionine in the cytosol. Hydrolysis of L-methionyl-L-alanine (EC 3.4.11.23), encoded by (ICM_RS27030 or WP_016082232.1 or ICM_RS23540 or ICM_RS04805) or ICM_RS21475 or (ICM_RS17815 or ICM_RS16105) or ICM_RS09080.
- Glycyl-L-methionine + Water <=> Glycine + L-methionine in the cytosol. Hydrolysis of Glycyl-L-methionine (EC 3.4.11.23), encoded by (ICM_RS04805 or ICM_RS27030 or ICM_RS23540 or WP_016082232.1) or ICM_RS21475 or (ICM_RS17815 or ICM_RS16105) or ICM_RS09080.
- Glycyl-L-asparagine + Water <=> L-asparagine + Glycine in the cytosol. Hydrolysis of Glycyl-L-asparagine (EC 3.4.11.23), encoded by (ICM_RS04805 or ICM_RS23540 or WP_016082232.1 or ICM_RS27030) or ICM_RS21475 or (ICM_RS16105 or ICM_RS17815) or ICM_RS09080.
- Glycyl-L-aspartate + Water <=> L-aspartate + Glycine in the cytosol. Hydrolysis of Glycyl-L-aspartate (EC 3.4.11.23), encoded by (WP_016082232.1 or ICM_RS23540 or ICM_RS27030 or ICM_RS04805) or ICM_RS21475 or (ICM_RS17815 or ICM_RS16105) or ICM_RS09080.
- Glycyl-L-glutamine + Water <=> L-glutamine + Glycine in the cytosol. Hydrolysis of Glycyl-L-glutamine (EC 3.4.11.23), encoded by (ICM_RS27030 or WP_016082232.1 or ICM_RS23540 or ICM_RS04805) or ICM_RS21475 or (ICM_RS17815 or ICM_RS16105) or ICM_RS09080.
- Glycyl-L-glutamate + Water <=> L-glutamate + Glycine in the cytosol. Hydrolysis of Glycyl-L-glutamate (EC 3.4.11.23), encoded by (ICM_RS27030 or ICM_RS23540 or WP_016082232.1 or ICM_RS04805) or ICM_RS21475 or (ICM_RS16105 or ICM_RS17815) or ICM_RS09080.
- Glycylleucine + Water <=> Glycine + L-leucine in the cytosol. Hydrolysis of Glycylleucine (EC 3.4.11.2), encoded by (ICM_RS27030 or WP_016082232.1 or ICM_RS23540 or ICM_RS04805) or ICM_RS21475 or (ICM_RS17815 or ICM_RS16105) or ICM_RS09080.
- Glycylphenylalanine + Water <=> Glycine + L-phenylalanine in the cytosol. Hydrolysis of Glycylphenylalanine (EC 3.4.11.2), encoded by (ICM_RS27030 or ICM_RS23540 or WP_016082232.1 or ICM_RS04805) or ICM_RS21475 or (ICM_RS17815 or ICM_RS16105) or ICM_RS09080.
- Glycylproline + Water <=> Glycine + L-proline in the cytosol. Hydrolysis of Prolylglycine (EC 3.4.13.18), encoded by (ICM_RS04805 or ICM_RS27030 or WP_016082232.1 or ICM_RS23540) or ICM_RS21475 or (ICM_RS16105 or ICM_RS17815) or ICM_RS09080.
- Glycyl-L-tyrosine + Water <=> Glycine + L-tyrosine in the cytosol. Hydrolysis of Glycyl-L-tyrosine (EC 3.4.11.23), encoded by (ICM_RS27030 or ICM_RS23540 or WP_016082232.1 or ICM_RS04805) or ICM_RS21475 or (ICM_RS17815 or ICM_RS16105) or ICM_RS09080.
- Gly-Cys + Water => L-cysteine + Glycine in the cytosol. Gly-Cys aminopeptidase, encoded by (ICM_RS04805 or WP_016082232.1 or ICM_RS23540 or ICM_RS27030) or ICM_RS21475 or (ICM_RS16105 or ICM_RS17815) or ICM_RS09080.